Folate biosynthesis in Gordonibacter pamelaeae 7-10-1-b
Subsystem of Path2Models BMID000000142518, a genome-scale metabolic model of Gordonibacter pamelaeae 7-10-1-b. It holds 7 reactions and 4 genes.
The model assigns no subsystems; reactions are grouped by the KEGG pathway of their KEGG reaction, so a group may be only a fragment of its pathway. Arrows are two-way because the pipeline did not curate directions.

- H(+) + H2O + GTP <-> Formamidopyrimidine nucleoside triphosphate in the intracellular. GTP 8,9-hydrolase (EC 3.5.4.16), encoded by GPA_27440. KEGG R00428.
- H2O + Formamidopyrimidine nucleoside triphosphate <-> 2 H(+) + formate + triaminopyrimidine triphosphate in the intracellular. formamidopyrimidine nucleoside triphosphate amidohydrolase (EC 3.5.4.16), encoded by GPA_27440. KEGG R05046.
- H(+) + triaminopyrimidine triphosphate <-> 2,5-Diamino-6-(5'-triphosphoryl-3',4'-trihydroxy-2'-oxopentyl)- amino-4-oxopyrimidine in the intracellular. 2,5-Diaminopyrimidine nucleoside triphosphate mutase (EC 3.5.4.16), encoded by GPA_27440. KEGG R05048.
- H(+) + H2O + 7,8-dihydroneopterin 3'-triphosphate(4-) <-> 2,5-Diamino-6-(5'-triphosphoryl-3',4'-trihydroxy-2'-oxopentyl)- amino-4-oxopyrimidine in the intracellular. 2-Amino-4-hydroxy-6-(erythro-1,2,3-trihydroxypropyl) dihydropteridine triphosphate hydrolase (EC 3.5.4.16), encoded by GPA_27440. KEGG R04639.
- H2O + GTP <-> diphosphate(3-) + cyclic pyranopterin monophosphate hydrate in the intracellular. GTP 8,9-lyase (cyclic pyranopterin monophosphate-forming) (EC 4.1.99.18), encoded by GPA_24830 or GPA_24840. KEGG R09394.
- H(+) + triphosphate(4-) + 6-pyruvoyl-5,6,7,8-tetrahydropterin <-> H(+) + 7,8-dihydroneopterin 3'-triphosphate(4-) in the intracellular. 2-amino-4-hydroxy-6-(erythro-1,2,3-trihydroxypropyl) dihydropteridine triphosphate lyase (EC 4.2.3.12), encoded by GPA_29860. KEGG R04286.
- H(+) + H2O + 7,8-dihydroneopterin 3'-triphosphate(4-) <-> 2 H(+) + 6-carboxy-5,6,7,8-tetrahydropterin + triphosphate(4-) + acetaldehyde in the intracellular. 7,8-dihydroneopterin 3'-triphosphate acetaldehyde-lyase (6-carboxy-5,6,7,8-tetrahydropterin and triphosphate-forming) (EC 4.1.2.50), encoded by GPA_29860. KEGG R09959.